Cardiolipin Biosynthesis CL(i-14:0/i-12:0/i-17:0/i-22:0) (SMP0061860, PW062812)

Organism: Homo sapiens
Category: Metabolite Pathway / Disease

Description
Cardiolipin (CL) is an important component of the inner mitochondrial membrane where it constitutes about 20% of the total lipid composition. It is essential for the optimal function of numerous enzymes that are involved in mitochondrial energy metabolism. (Wikipedia) Cardiolipin biosynthesis occurs mainly in the mitochondria, but there also exists an alternative synthesis route for CDP-diacylglycerol that takes place in the endoplasmic reticulum. This second route may supplement this pathway. All membrane-localized enzymes are coloured dark green in the image. First, dihydroxyacetone phosphate (or glycerone phosphate) from glycolysis is used by the cytosolic enzyme glycerol-3-phosphate dehydrogenase [NAD(+)] to synthesize sn-glycerol 3-phosphate. Second, the mitochondrial outer membrane enzyme glycerol-3-phosphate acyltransferase esterifies an acyl-group to the sn-1 position of sn-glycerol 3-phosphate to form 1-acyl-sn-glycerol 3-phosphate (lysophosphatidic acid or LPA). Third, the enzyme 1-acyl-sn-glycerol-3-phosphate acyltransferase converts LPA into phosphatidic acid (PA or 1,2-diacyl-sn-glycerol 3-phosphate) by esterifying an acyl-group to the sn-2 position of the glycerol backbone. PA is then transferred to the inner mitochondrial membrane to continue cardiolipin synthesis. Fourth, magnesium-dependent phosphatidate cytidylyltransferase catalyzes the conversion of PA into CDP-diacylglycerol. Fifth, CDP-diacylglycerol--glycerol-3-phosphate 3-phosphatidyltransferase synthesizes phosphatidylglycerophosphate (PGP). Sixth, phosphatidylglycerophosphatase and protein-tyrosine phosphatase dephosphorylates PGP to form phosphatidylglycerol (PG). Last, cardiolipin synthase catalyzes the synthesis of cardiolipin by transferring a phosphatidyl group from a second CDP-diacylglycerol to PG. It requires a divalent metal cation cofactor. Newly synthesized cardiolipins undergo remodeling, a process carried out by the enzyme tafazzin. A mutated tafazzin gene disrupts this post-synthetic remodeling and causes Barth syndrome (BTHS), an X-linked human disease (PMID: 16973164). BTHS patients seem to lack acyl specificity and consequently, many potential cardiolipin species can exist (PMID: 16226238).

Proteins
Phosphatidate cytidylyltransferase 2 (CDS2, O95674); Cardiolipin synthase (CRLS1, Q9UJA2); CDP-diacylglycerol--glycerol-3-phosphate 3-phosphatidyltransferase, mitochondrial (PGS1, Q32NB8); Glycerol-3-phosphate acyltransferase 1, mitochondrial (GPAM, Q9HCL2); Glycerol-3-phosphate dehydrogenase [NAD(+)], cytoplasmic (GPD1, P21695); Phosphatidylglycerophosphatase and protein-tyrosine phosphatase 1 (PTPMT1, Q8WUK0); 1-acyl-sn-glycerol-3-phosphate acyltransferase epsilon (AGPAT5, Q9NUQ2)

Metabolites
CDP-DG(i-14:0/i-12:0); CDP-DG(i-17:0/i-22:0); CL(i-14:0/i-12:0/i-17:0/i-22:0); Coenzyme A; Cytidine monophosphate; Cytidine triphosphate; Dihydroxyacetone phosphate; Glycerol 3-phosphate; Hydrogen Ion; Isododecanoyl-CoA; Isotetradecanoyl-CoA; LPA(i-14:0/0:0); NAD; NADH; PA(i-14:0/i-12:0); PG(i-14:0/i-12:0); PGP(i-14:0/i-12:0); Phosphate; Pyrophosphate; Water

Steps
1. NADH + Dihydroxyacetone phosphate + Hydrogen Ion => NAD + Glycerol 3-phosphate; catalyst: Glycerol-3-phosphate dehydrogenase [NAD(+)], cytoplasmic (GPD1)
2. Isotetradecanoyl-CoA + Glycerol 3-phosphate => Coenzyme A + LPA(i-14:0/0:0); catalyst: Glycerol-3-phosphate acyltransferase 1, mitochondrial (GPAM)
3. LPA(i-14:0/0:0) + Isododecanoyl-CoA => Coenzyme A + PA(i-14:0/i-12:0); catalyst: 1-acyl-sn-glycerol-3-phosphate acyltransferase epsilon (AGPAT5)
4. PA(i-14:0/i-12:0) + Cytidine triphosphate => CDP-DG(i-14:0/i-12:0) + Pyrophosphate; catalyst: Phosphatidate cytidylyltransferase 2 (CDS2); EC 2.7.7.41
5. CDP-DG(i-14:0/i-12:0) + Glycerol 3-phosphate => Cytidine monophosphate + PGP(i-14:0/i-12:0); catalyst: CDP-diacylglycerol--glycerol-3-phosphate 3-phosphatidyltransferase, mitochondrial (PGS1); EC 2.7.8.5
6. Water + PGP(i-14:0/i-12:0) => PG(i-14:0/i-12:0) + Phosphate; catalyst: Phosphatidylglycerophosphatase and protein-tyrosine phosphatase 1 (PTPMT1)
7. PG(i-14:0/i-12:0) + CDP-DG(i-17:0/i-22:0) => Cytidine monophosphate + CL(i-14:0/i-12:0/i-17:0/i-22:0); catalyst: Cardiolipin synthase (CRLS1)

Linked pathways
Glycolysis via Dihydroxyacetone phosphate

References
PMID 16678169, PMID 21173190, PMID 22409430, PMID 18238778, PMID 16460752, PMID 24549054, PMID 7772607, PMID 14702039, PMID 17974005